Murein Recycling in an organism or community that the file does not name
Subsystem of SRR9220399.asm1 (Gibbons-Lab/2021_microbiome_course_data), a genome-scale metabolic model of an organism or community that the file does not name. It holds 38 reactions and 46 genes.
The model file names no subsystems; reactions are grouped by the subsystem or pathway that their identifiers have in BiGG, VMH, KEGG or MetaCyc, so a group may be only a fragment of its pathway.

1. D-alanine-D-alanine dipeptidase (ALAALAD), EC 3.4.13.22
   D-Alanyl-D-alanine + H2O => 2 D-Alanine  (cytosol)
   Genes: k141_11_7 or k141_69_114

2. Murein D,D-endopeptidase (murein3px4p) (periplasm) (MDDEP2pp)
   H2O + Two disacharide linked murein units, tripeptide crosslinked tetrapeptide (A2pm->D-ala) (middle of chain) => Two linked disacharide tetrapeptide and tripeptide murein units (uncrosslinked, middle of chain)  (periplasm)
   Genes: k141_115_110 or k141_126_11 or k141_174_37 or k141_174_78 or k141_186_48 or k141_275_61 or k141_69_120

3. Murein lytic transglycosylase (murein4p3p) (periplasm) (MLTGY2pp)
   Two linked disacharide tetrapeptide and tripeptide murein units (uncrosslinked, middle of chain) => N-Acetyl-D-glucosamine(anhydrous)N-Acetylmuramyl-tripeptide + N-Acetyl-D-glucosamine(anhydrous)N-Acetylmuramyl-tetrapeptide  (periplasm)
   Genes: k141_163_60 or k141_169_57 or k141_190_10 or k141_240_39 or k141_251_5 or k141_53_44 or k141_79_6 or k141_81_29

4. N-Acetyl-D-glucosamine(anhydrous)N-Acetylmuramyl-tripeptide amidase (periplasm) (AGM3PApp)
   N-Acetyl-D-glucosamine(anhydrous)N-Acetylmuramyl-tripeptide + H2O => L-alanine-D-glutamate-meso-2,6-diaminoheptanedioate + N-Acetyl-D-glucosamine(anhydrous)N-Acetylmuramic acid  (periplasm)
   Genes: k141_166_91 or k141_240_38 or k141_42_51 or k141_90_104

5. Tripeptide (LalaDgluMdap) transport via ABC system (periplasm) (3PEPTabcpp)
   L-alanine-D-glutamate-meso-2,6-diaminoheptanedioate [periplasm] + ATP [cytosol] + H2O [cytosol] => L-alanine-D-glutamate-meso-2,6-diaminoheptanedioate [cytosol] + ADP [cytosol] + H+ [cytosol] + Phosphate [cytosol]
   Genes: k141_174_80 or k141_174_81 or k141_174_82 or k141_174_83 or (k141_174_80 and k141_174_81 and k141_174_82 and k141_174_83) or (k141_18_30 and k141_18_31 and k141_18_32 and k141_18_33 and k141_18_34) or (k141_18_31 and k141_18_32 and k141_18_33 and k141_18_34 and k141_229_17)

6. L-alanyl-gamma-D-glutamyl-meso-diaminopimelate hydrolase (LADGMDH)
   L-alanine-D-glutamate-meso-2,6-diaminoheptanedioate + H2O => Meso-2,6-Diaminoheptanedioate + L-alanine-D-glutamate  (cytosol)
   Genes: k141_229_21

7. L-alanyl-gamma-glutamate epimerase (ALAGLUE), EC 5.1.1.20
   L-alanine-D-glutamate <=> L-alanine-L-glutamate  (cytosol)
   Genes: k141_229_22

8. L-alanyl-gamma-L-glutamate peptidase (LALGP), EC 3.4.13.18
   L-alanine-L-glutamate + H2O => L-Alanine + L-Glutamate  (cytosol)
   Genes: k141_42_115 or k141_48_21 or k141_90_14

9. UDP-N-acetylmuramate:L-alanyl-gamma-D-glutamyl-meso-diaminopimelate ligase (UM3PL)
   L-alanine-D-glutamate-meso-2,6-diaminoheptanedioate + ATP + UDP-N-acetylmuramate => ADP + H+ + Phosphate + UDP-N-acetylmuramoyl-L-alanyl-D-gamma-glutamyl-meso-2,6-diaminopimelate  (cytosol)
   Genes: k141_90_38

10. GlcNAc-anhMurNAc transport in via proton symport (periplasm) (AGMt2pp)
   N-Acetyl-D-glucosamine(anhydrous)N-Acetylmuramic acid [periplasm] + H+ [periplasm] => N-Acetyl-D-glucosamine(anhydrous)N-Acetylmuramic acid [cytosol] + H+ [cytosol]
   Genes: k141_69_64

11. N-Acetyl-D-glucosamine(anhydrous)N-Acetylmuramyl beta -1,4-N-acetylglucosaminidase (AGMH)
   N-Acetyl-D-glucosamine(anhydrous)N-Acetylmuramic acid + H2O => N-Acetyl-D-glucosamine + 1,6-anhydrous-N-Acetylmuramate  (cytosol)
   Genes: k141_53_34 or k141_69_94

12. N-acetylglucosamine kinase (ACGAMK), EC 2.7.1.59
   N-Acetyl-D-glucosamine + ATP => N-Acetyl-D-glucosamine 6-phosphate + ADP + H+  (cytosol)
   Genes: k141_53_22

13. 1,6-anhydrous-N-Acetylmuramate kinase (ANHMK)
   1,6-anhydrous-N-Acetylmuramate + ATP + H2O => N-acetylmuramate 6-phosphate + ADP + H+  (cytosol)
   Genes: k141_126_26

14. GlcNAc-anhMurNAc tripeptide transport in via proton symport (periplasm) (AGM3Pt2pp)
   N-Acetyl-D-glucosamine(anhydrous)N-Acetylmuramyl-tripeptide [periplasm] + H+ [periplasm] => N-Acetyl-D-glucosamine(anhydrous)N-Acetylmuramyl-tripeptide [cytosol] + H+ [cytosol]
   Genes: k141_69_64

15. N-Acetyl-D-glucosamine(anhydrous)N-Acetylmuramyl-tripeptide amidase (AGM3PA)
   N-Acetyl-D-glucosamine(anhydrous)N-Acetylmuramyl-tripeptide + H2O => L-alanine-D-glutamate-meso-2,6-diaminoheptanedioate + N-Acetyl-D-glucosamine(anhydrous)N-Acetylmuramic acid  (cytosol)
   Genes: k141_169_173 or k141_240_38

16. N-Acetyl-D-glucosamine(anhydrous)N-Acetylmuramyl-tripeptide beta -1,4-N-acetylglucosaminidase (AGM3PH)
   N-Acetyl-D-glucosamine(anhydrous)N-Acetylmuramyl-tripeptide + H2O => N-Acetyl-D-glucosamine + 1,6-anhydrous-N-Acetylmuramyl-tripeptide  (cytosol)
   Genes: k141_53_34 or k141_69_94

17. Anhydrous-N-Acetylmuramyl-tripeptide amidase (AM3PA)
   1,6-anhydrous-N-Acetylmuramyl-tripeptide + H2O => L-alanine-D-glutamate-meso-2,6-diaminoheptanedioate + 1,6-anhydrous-N-Acetylmuramate  (cytosol)
   Genes: k141_169_173 or k141_240_38

18. N-Acetyl-D-glucosamine(anhydrous)N-Acetylmuramyl-tetrapeptide amidase (periplasm) (AGM4PApp)
   N-Acetyl-D-glucosamine(anhydrous)N-Acetylmuramyl-tetrapeptide + H2O => L-alanine-D-glutamate-meso-2,6-diaminoheptanedioate-D-alanine + N-Acetyl-D-glucosamine(anhydrous)N-Acetylmuramic acid  (periplasm)
   Genes: k141_166_91 or k141_240_38 or k141_42_51 or k141_90_104

19. Tetrapeptide L,D-carboxypeptidase (periplasm) (4PCPpp)
   L-alanine-D-glutamate-meso-2,6-diaminoheptanedioate-D-alanine + H2O => L-alanine-D-glutamate-meso-2,6-diaminoheptanedioate + D-Alanine  (periplasm)
   Genes: k141_174_78

20. Tetrapeptide (LalaDgluMdapDala) transport via ABC system (periplasm) (4PEPTabcpp)
   L-alanine-D-glutamate-meso-2,6-diaminoheptanedioate-D-alanine [periplasm] + ATP [cytosol] + H2O [cytosol] => L-alanine-D-glutamate-meso-2,6-diaminoheptanedioate-D-alanine [cytosol] + ADP [cytosol] + H+ [cytosol] + Phosphate [cytosol]
   Genes: k141_174_80 or k141_174_81 or k141_174_82 or k141_174_83 or (k141_174_80 and k141_174_81 and k141_174_82 and k141_174_83) or (k141_18_31 and k141_18_32 and k141_18_33 and k141_18_34) or (k141_18_30 and k141_18_31 and k141_18_32 and k141_18_33 and k141_18_34)

21. Tetrapeptide L,D-carboxypeptidase (4PCP)
   L-alanine-D-glutamate-meso-2,6-diaminoheptanedioate-D-alanine + H2O => L-alanine-D-glutamate-meso-2,6-diaminoheptanedioate + D-Alanine  (cytosol)
   Genes: k141_81_28

22. UDP-N-acetylmuramate:L-alanyl-gamma-D-glutamyl-meso-diaminopimelate-D-alanine ligase (UM4PL)
   L-alanine-D-glutamate-meso-2,6-diaminoheptanedioate-D-alanine + ATP + UDP-N-acetylmuramate => ADP + H+ + Phosphate + UDP-N-acetylmuramoyl-L-alanyl-D-gamma-glutamyl-meso-2,6-diaminopimelate-D-alanine  (cytosol)
   Genes: k141_90_38

23. UDP-N-acetylmuramoyl-L-alanyl-D-gamma-glutamyl-meso-2,6-diaminopimelate-D-alanine L,D-carboxypeptidase (UM4PCP)
   H2O + UDP-N-acetylmuramoyl-L-alanyl-D-gamma-glutamyl-meso-2,6-diaminopimelate-D-alanine => D-Alanine + UDP-N-acetylmuramoyl-L-alanyl-D-gamma-glutamyl-meso-2,6-diaminopimelate  (cytosol)
   Genes: k141_81_28

24. N-Acetyl-D-glucosamine(anhydrous)N-Acetylmuramyl-tetrapeptide L,D-carboxypeptidase (periplasmic) (AGM4PCPpp)
   N-Acetyl-D-glucosamine(anhydrous)N-Acetylmuramyl-tetrapeptide + H2O => D-Alanine + N-Acetyl-D-glucosamine(anhydrous)N-Acetylmuramyl-tripeptide  (periplasm)
   Genes: k141_174_78

25. GlcNAc-anhMurNAc tetrapeptide transport in via proton symport (periplasm) (AGM4Pt2pp)
   N-Acetyl-D-glucosamine(anhydrous)N-Acetylmuramyl-tetrapeptide [periplasm] + H+ [periplasm] => N-Acetyl-D-glucosamine(anhydrous)N-Acetylmuramyl-tetrapeptide [cytosol] + H+ [cytosol]
   Genes: k141_69_64

26. N-Acetyl-D-glucosamine(anhydrous)N-Acetylmuramyl-tetrapeptide amidase (AGM4PA)
   N-Acetyl-D-glucosamine(anhydrous)N-Acetylmuramyl-tetrapeptide + H2O => L-alanine-D-glutamate-meso-2,6-diaminoheptanedioate-D-alanine + N-Acetyl-D-glucosamine(anhydrous)N-Acetylmuramic acid  (cytosol)
   Genes: k141_169_173 or k141_240_38

27. N-Acetyl-D-glucosamine(anhydrous)N-Acetylmuramyl-tetrapeptide L,D-carboxypeptidase (AGM4PCP)
   N-Acetyl-D-glucosamine(anhydrous)N-Acetylmuramyl-tetrapeptide + H2O => D-Alanine + N-Acetyl-D-glucosamine(anhydrous)N-Acetylmuramyl-tripeptide  (cytosol)
   Genes: k141_81_28

28. N-Acetyl-D-glucosamine(anhydrous)N-Acetylmuramyl-tetrapeptide beta -1,4-N-acetylglucosaminidase (AGM4PH)
   N-Acetyl-D-glucosamine(anhydrous)N-Acetylmuramyl-tetrapeptide + H2O => N-Acetyl-D-glucosamine + 1,6-anhydrous-N-Acetylmuramyl-tetrapeptide  (cytosol)
   Genes: k141_53_34 or k141_69_94

29. Anhydrous-N-Acetylmuramyl-tetrapeptide amidase (AM4PA)
   1,6-anhydrous-N-Acetylmuramyl-tetrapeptide + H2O => L-alanine-D-glutamate-meso-2,6-diaminoheptanedioate-D-alanine + 1,6-anhydrous-N-Acetylmuramate  (cytosol)
   Genes: k141_169_173 or k141_240_38

30. Anhydrous-N-Acetylmuramyl-tetrapeptide L,D-carboxypeptidase (AM4PCP)
   1,6-anhydrous-N-Acetylmuramyl-tetrapeptide + H2O => D-Alanine + 1,6-anhydrous-N-Acetylmuramyl-tripeptide  (cytosol)
   Genes: k141_81_28

31. Murein D,D-endopeptidase (murein5px4p) (periplasm) (MDDEP3pp)
   H2O + Two disacharide linked murein units, pentapeptide crosslinked tetrapeptide (A2pm->D-ala) (middle of chain) => Two linked disacharide pentapeptide and tetrapeptide murein units (uncrosslinked, middle of chain)  (periplasm)
   Genes: k141_115_110 or k141_126_11 or k141_174_37 or k141_174_78 or k141_186_48 or k141_275_61 or k141_69_120

32. Murein D,D-endopeptidase (murein4px4px4p) (periplasm) (MDDEP4pp)
   H2O + Three disacharide linked murein units (tetrapeptide crosslinked tetrapeptide (A2pm->D-ala) & tetrapeptide corsslinked tetrapeptide (A2pm->D-ala)) (middle of chain) => Three disacharide linked murein units (tetrapeptide crosslinked tetrapeptide (A2pm->D-ala), one uncrosslinked tetrapaptide) (middle of chain)  (periplasm)
   Genes: k141_115_110 or k141_126_11 or k141_174_37 or k141_174_78 or k141_186_48 or k141_275_61 or k141_69_120

33. Murein lytic transglycosylase (murein4px4p4p) (periplasm) (MLTGY4pp)
   Three disacharide linked murein units (tetrapeptide crosslinked tetrapeptide (A2pm->D-ala), one uncrosslinked tetrapaptide) (middle of chain) => N-Acetyl-D-glucosamine(anhydrous)N-Acetylmuramyl-tetrapeptide + Two disacharide linked murein units, tetrapeptide corsslinked tetrapeptide (A2pm->D-ala) (middle of chain)  (periplasm)
   Genes: k141_163_60 or k141_169_57 or k141_190_10 or k141_240_39 or k141_251_5 or k141_53_44 or k141_79_6 or k141_81_29

34. Murein D,D-endopeptidase (murein4px4p) (periplasm) (MDDEP1pp)
   H2O + Two disacharide linked murein units, tetrapeptide corsslinked tetrapeptide (A2pm->D-ala) (middle of chain) => Two linked disacharide tetrapeptide murein units (uncrosslinked, middle of chain)  (periplasm)
   Genes: k141_115_110 or k141_126_11 or k141_174_37 or k141_174_78 or k141_186_48 or k141_275_61 or k141_69_120

35. Murein lytic transglycosylase (murein4p4p) (periplasm) (MLTGY1pp)
   Two linked disacharide tetrapeptide murein units (uncrosslinked, middle of chain) => 2 N-Acetyl-D-glucosamine(anhydrous)N-Acetylmuramyl-tetrapeptide  (periplasm)
   Genes: k141_163_60 or k141_169_57 or k141_190_10 or k141_240_39 or k141_251_5 or k141_53_44 or k141_79_6 or k141_81_29

36. Murein L,D-endopeptidase (murein3px3p) (periplasm) (MLDEP1pp)
   H2O + Two disacharide linked murein units, tripeptide crosslinked tripeptide (A2pm->A2pm) (middle of chain) => Two linked disacharide tripeptide murein units (uncrosslinked, middle of chain)  (periplasm)
   Genes: k141_166_19 or k141_186_48 or k141_245_31 or k141_275_61

37. Murein lytic transglycosylase (murein3p3p) (periplasm) (MLTGY3pp)
   Two linked disacharide tripeptide murein units (uncrosslinked, middle of chain) => 2 N-Acetyl-D-glucosamine(anhydrous)N-Acetylmuramyl-tripeptide  (periplasm)
   Genes: k141_163_60 or k141_169_57 or k141_190_10 or k141_240_39 or k141_251_5 or k141_53_44 or k141_79_6 or k141_81_29

38. Murein L,D-endopeptidase (murein5px3p) (periplasm) (MLDEP2pp)
   H2O + Two disacharide linked murein units, pentapeptide corsslinked tripeptide (A2pm->A2pm) (middle of chain) => Two linked disacharide pentapeptide and tripeptide murein units (uncrosslinked, middle of chain)  (periplasm)
   Genes: k141_166_19 or k141_186_48 or k141_245_31 or k141_275_61